Path2Models BMID000000140549: Limonene and pinene degradation
Organism: Shewanella frigidimarina (strain NCIMB 400)
3 reactions and 5 genes.
The model assigns no subsystems; reactions are grouped by the KEGG pathway of their KEGG reaction, so a group may be only a fragment of its pathway. Arrows are two-way because the pipeline did not curate directions.

1. Aldehyde:NAD+ oxidoreductase (MNXR4546_i), EC 1.2.1.3
   H2O + perillyl aldehyde + NAD(+) <=> 2 H(+) + NADH(2-) + perillate  (intracellular)
   Genes: SFRI_RS04540

2. trans-2-Methyl-5-isopropylhexa-2,5-dienoyl-CoA hydro-lyase (MNXR4971_i), EC 4.2.1.17
   3-Hydroxy-2,6-dimethyl-5-methylene-heptanoyl-CoA <=> trans-2-Methyl-5-isopropylhexa-2,5-dienoyl-CoA + H2O  (intracellular)
   Genes: fadB or SFRI_RS10515 or SFRI_RS10520 or fadJ

3. cis-2-Methyl-5-isopropylhexa-2,5-dienoyl-CoA hydro-lyase (MNXR1023_i), EC 4.2.1.17
   3-Hydroxy-2,6-dimethyl-5-methylene-heptanoyl-CoA <=> cis-2-Methyl-5-isopropylhexa-2,5-dienoyl-CoA + H2O  (intracellular)
   Genes: fadB or SFRI_RS10515 or SFRI_RS10520 or fadJ